S-adenosyl-L-methionine cycle I in Thomasclavelia ramosa DSM 1402
Subsystem of Generated by homology with MetaCyc database (JunGeng/Microbiota-D3), a genome-scale metabolic model of Thomasclavelia ramosa DSM 1402. It holds 3 reactions and 3 genes.

1. S-adenosylhomocysteine nucleosidase (ADENOSYLHOMOCYSTEINE-NUCLEOSIDASE-RXN), EC 3.2.2.9
   S-adenosyl-L-homocysteine + H2O → adenine + S-ribosyl-L-homocysteine  (system)
   Genes: I6I62_RS05325 [WP_009009920.1]

2. S-ribosylhomocysteine lyase (RIBOSYLHOMOCYSTEINASE-RXN), EC 4.4.1.21
   S-ribosyl-L-homocysteine → autoinducer 2 + L-homocysteine  (system)
   Genes: I6I62_RS01595 [WP_003536274.1]

3. cobalamin-independent homocysteine transmethylase;cobalamin-independent methionine synthase;5-methyltetrahydropteroyltriglutamate:homocysteine S-methyltransferase;homocysteine methyltransferase (HOMOCYSMET-RXN), EC 2.1.1.14
   5-methyltetrahydropteroyl tri-L-glutamate + L-homocysteine ⇌ tetrahydropteroyl tri-L-glutamate + L-methionine  (system)
   Genes: WP_003536500.1